One subsystem of KBase model GCF_000186245.1, a genome-scale metabolic model of Nitratifractor salsuginis DSM 16511: 8 reactions and 8 genes.
The model file names no subsystems; reactions are grouped by the subsystem or pathway that their identifiers have in BiGG, VMH, KEGG or MetaCyc, so a group may be only a fragment of its pathway.

1. (S)-malate:NAD+ oxidoreductase, EC 1.1.1.299, 1.1.1.37
   NAD + L-Malate <-> NADH + Oxaloacetate + H+  (cytosol)
   Genes: NITSA_RS01825

2. acetyl-CoA:oxaloacetate C-acetyltransferase (thioester-hydrolysing), EC 2.3.3.1, 2.3.3.16, 2.3.3.3
   H2O + Acetyl-CoA + Oxaloacetate -> CoA + H+ + Citrate  (cytosol)
   Genes: NITSA_RS06415

3. citrate hydro-lyase (cis-aconitate-forming), EC 4.2.1.3, 4.2.1.4
   Citrate <-> H2O + cis-Aconitate  (cytosol)
   Genes: NITSA_RS04000

4. isocitrate hydro-lyase (cis-aconitate-forming), EC 4.2.1.3
   Isocitrate <-> H2O + cis-Aconitate  (cytosol)
   Genes: NITSA_RS04000

5. Succinate:CoA ligase (ADP-forming), EC 6.2.1.5
   ATP + CoA + Succinate <-> ADP + Phosphate + Succinyl-CoA  (cytosol)
   Genes: NITSA_RS01840 and NITSA_RS01845

6. (S)-malate hydro-lyase (fumarate-forming), EC 4.2.1.2
   L-Malate <-> H2O + Fumarate  (cytosol)
   Genes: NITSA_RS01835 and NITSA_RS01830

7. Isocitrate:NADP+ oxidoreductase (decarboxylating), EC 1.1.1.42
   NADP + Isocitrate <-> NADPH + H+ + Oxalosuccinate  (cytosol)
   Genes: NITSA_RS01820

8. oxalosuccinate carboxy-lyase (2-oxoglutarate-forming), EC 1.1.1.42, 4.1.1.-
   H+ + Oxalosuccinate -> CO2 + 2-Oxoglutarate  (cytosol)
   Genes: NITSA_RS01820

Subsystem: Citrate cycle (TCA cycle)